Ubiquinone and other terpenoid-quinone biosynthesis in Caldicellulosiruptor saccharolyticus (strain ATCC 43494 / DSM 8903)
Subsystem of Path2Models BMID000000140266, a genome-scale metabolic model of Caldicellulosiruptor saccharolyticus (strain ATCC 43494 / DSM 8903). It holds 3 reactions and 4 genes.
The model assigns no subsystems; reactions are grouped by the KEGG pathway of their KEGG reaction, so a group may be only a fragment of its pathway. Arrows are two-way because the pipeline did not curate directions.

- 2-oxoglutarate + L-tyrosine zwitterion ⇌ 3-(4-hydroxyphenyl)pyruvate + L-glutamate in the intracellular. L-tyrosine:2-oxoglutarate aminotransferase (EC 2.6.1.1, 2.6.1.5, 2.6.1.57, 2.6.1.9), encoded by Csac_1578 or Csac_2024 or Csac_2697.
- H2O + NADP(+) + 2-Polyprenyl-6-hydroxyphenol ⇌ H(+) + dioxygen + 2-Polyprenylphenol + NADPH in the intracellular. 2-polyprenylphenol,NADPH:oxygen oxidoreductase (6-hydroxylating), encoded by Csac_1734.
- 3-(all-trans-octaprenyl)benzene-1,2-diol + H2O + NADP(+) ⇌ H(+) + 2-octaprenylphenol + dioxygen + NADPH in the intracellular. R04987 (EC 1.14.13.-), encoded by Csac_1734.

Genes: Csac_1578, Csac_2024, Csac_2697, Csac_1734